A KEGG organism pathway
Organism: Campylobacter coli 15-537360 (Prokaryotes > Bacteria > Campylobacterota > Campylobacter)
Genes are placed on KEGG's reference pathway by orthology. The organism may not use every step.

## Reaction sequence 1 (genes listed for only part of it)
Step 1: D-Mannose => D-Mannose 6-phosphate. Reaction R01326. No gene is listed for this step.
Step 2: D-Mannose 6-phosphate <=> D-Mannose 1-phosphate (R01818, EC 5.4.2.8). Catalysed by phosphomannomutase / phosphoglucomutase: N149_1368.
Step 3: D-Mannose 1-phosphate => GDP-mannose. GTP + D-Mannose 1-phosphate <=> Diphosphate + GDP-mannose (R00885, EC 2.7.7.13). Catalysed by mannose-1-phosphate guanylyltransferase: N149_1090.

## Further reactions
  GDP-mannose => GDP-4-dehydro-6-deoxy-D-mannose. GDP-mannose <=> GDP-4-dehydro-6-deoxy-D-mannose + H2O (R00888, EC 4.2.1.47). Catalysed by GDPmannose 4,6-dehydratase: gmd (N149_1089).
  D-Fructose 1,6-bisphosphate => D-Fructose 6-phosphate. D-Fructose 1,6-bisphosphate + H2O <=> D-Fructose 6-phosphate + Orthophosphate (R00762, EC 3.1.3.11). Catalysed by fructose-1,6-bisphosphatase I: N149_0780.
  D-Fructose 1,6-bisphosphate <=> D-Glyceraldehyde 3-phosphate. D-Fructose 1,6-bisphosphate <=> Glycerone phosphate + D-Glyceraldehyde 3-phosphate (R01068, EC 4.1.2.13). Catalysed by fructose-bisphosphate aldolase, class II: fbaA (N149_1216).
  D-Glyceraldehyde 3-phosphate <=> Glycerone phosphate (R01015, EC 5.3.1.1). Catalysed by triosephosphate isomerase (TIM): N149_1362.
  D-Fructose 1-phosphate <=> Glycerone phosphate + D-Glyceraldehyde (R02568, EC 4.1.2.13). Catalysed by fructose-bisphosphate aldolase, class II: fbaA.
  D-Allose 6-phosphate <=> D-Allulose 6-phosphate (R09030, EC 5.3.1.6). Catalysed by ribose 5-phosphate isomerase B: rpiB (N149_0898).

This pathway is Fructose and mannose metabolism - Campylobacter coli 15-537360.
KEGG pathway ccq00051
Class: Metabolism > Carbohydrate metabolism

## Modules complete in this genome
  GDP-L-Fuc biosynthesis, GDP-Man => GDP-L-Fuc (M01016)
